Cell Envelope Biosynthesis in an organism or community that the file does not name
Subsystem of 171 (SBRG/bigg_models), a genome-scale metabolic model of an organism or community that the file does not name. It holds 132 reactions and 49 genes.

1. 3-oxoacyl-[acyl-carrier-protein] reductase (n-C4:0), EC 1.1.1.100
   H+ + NADPH + Acetoacetyl-ACP <=> (3R)-3-Hydroxyacyl-[acyl-carrier protein] + NADP+  (cytosol)
   Genes: Z1732

2. 3-hydroxyacyl-[acyl-carrier-protein] dehydratase (n-C4:0), EC 4.2.1.58
   (3R)-3-Hydroxyacyl-[acyl-carrier protein] => But-2-enoyl-[acyl-carrier protein] + H2O  (cytosol)
   Genes: Z1304 or Z0192

3. Enoyl-[acyl-carrier-protein] reductase (NADH) (n-C4:0), EC 2.3.1.-
   H+ + But-2-enoyl-[acyl-carrier protein] + NADH => Butyryl-ACP (n-C4:0ACP) + NAD+  (cytosol)
   Genes: Z2512

4. 3-oxoacyl-[acyl-carrier-protein] synthase (n-C6:0), EC 2.3.1.86
   H+ + Butyryl-ACP (n-C4:0ACP) + Malonyl-[acyl-carrier protein] => acyl carrier protein + CO2 + 3-Oxohexanoyl-[acyl-carrier protein]  (cytosol)
   Genes: Z1734 or Z3586

5. 3-oxoacyl-[acyl-carrier-protein] reductase (n-C6:0), EC 1.1.1.100, 2.3.1.-, 2.3.1.85
   H+ + NADPH + 3-Oxohexanoyl-[acyl-carrier protein] <=> NADP+ + (R)-3-Hydroxyhexanoyl-[acyl-carrier protein]  (cytosol)
   Genes: Z1732

6. 3-hydroxyacyl-[acyl-carrier-protein] dehydratase (n-C6:0), EC 2.3.1.-, 2.3.1.85, 2.3.1.86
   (R)-3-Hydroxyhexanoyl-[acyl-carrier protein] => H2O + trans-Hex-2-enoyl-[acyl-carrier protein]  (cytosol)
   Genes: Z1304 or Z0192

7. Enoyl-[acyl-carrier-protein] reductase (NADH) (n-C6:0), EC 2.3.1.-
   H+ + trans-Hex-2-enoyl-[acyl-carrier protein] + NADH => Hexanoyl-ACP (n-C6:0ACP) + NAD+  (cytosol)
   Genes: Z2512

8. 3-oxoacyl-[acyl-carrier-protein] synthase (n-C8:0), EC 2.3.1.86
   H+ + Hexanoyl-ACP (n-C6:0ACP) + Malonyl-[acyl-carrier protein] => acyl carrier protein + CO2 + 3-Oxooctanoyl-[acyl-carrier protein]  (cytosol)
   Genes: Z3586 or Z1734

9. 3-oxoacyl-[acyl-carrier-protein] reductase (n-C8:0), EC 1.1.1.100, 2.3.1.-, 2.3.1.85
   H+ + 3-Oxooctanoyl-[acyl-carrier protein] + NADPH <=> NADP+ + (R)-3-Hydroxyoctanoyl-[acyl-carrier protein]  (cytosol)
   Genes: Z1732

10. 3-hydroxyacyl-[acyl-carrier-protein] dehydratase (n-C8:0), EC 2.3.1.-, 2.3.1.85, 2.3.1.86
   (R)-3-Hydroxyoctanoyl-[acyl-carrier protein] => H2O + trans-Oct-2-enoyl-[acyl-carrier protein]  (cytosol)
   Genes: Z1304 or Z0192

11. Enoyl-[acyl-carrier-protein] reductase (NADH) (n-C8:0), EC 2.3.1.-
   H+ + NADH + trans-Oct-2-enoyl-[acyl-carrier protein] => NAD+ + Octanoyl-ACP (n-C8:0ACP)  (cytosol)
   Genes: Z2512

12. 3-oxoacyl-[acyl-carrier-protein] synthase (n-C10:0), EC 2.3.1.86
   H+ + Malonyl-[acyl-carrier protein] + Octanoyl-ACP (n-C8:0ACP) => 3-Oxodecanoyl-[acyl-carrier protein] + acyl carrier protein + CO2  (cytosol)
   Genes: Z3586 or Z1734

13. 3-oxoacyl-[acyl-carrier-protein] reductase (n-C10:0), EC 1.1.1.100, 2.3.1.-, 2.3.1.85
   3-Oxodecanoyl-[acyl-carrier protein] + H+ + NADPH <=> NADP+ + (R)-3-Hydroxydecanoyl-[acyl-carrier protein]  (cytosol)
   Genes: Z1732

14. 3-hydroxyacyl-[acyl-carrier-protein] dehydratase (n-C10:0), EC 2.3.1.-, 2.3.1.85, 2.3.1.86
   (R)-3-Hydroxydecanoyl-[acyl-carrier protein] => H2O + trans-Dec-2-enoyl-[acyl-carrier protein]  (cytosol)
   Genes: Z1304 or Z0192

15. Enoyl-[acyl-carrier-protein] reductase (NADH) (n-C10:0), EC 2.3.1.-
   H+ + trans-Dec-2-enoyl-[acyl-carrier protein] + NADH => Decanoyl-ACP (n-C10:0ACP) + NAD+  (cytosol)
   Genes: Z2512

16. 3-oxoacyl-[acyl-carrier-protein] synthase (n-C12:0), EC 2.3.1.86
   H+ + Malonyl-[acyl-carrier protein] + Decanoyl-ACP (n-C10:0ACP) => 3-Oxododecanoyl-[acyl-carrier protein] + acyl carrier protein + CO2  (cytosol)
   Genes: Z1734 or Z3586

17. 3-oxoacyl-[acyl-carrier-protein] reductase (n-C12:0), EC 1.1.1.100, 2.3.1.-, 2.3.1.85
   H+ + 3-Oxododecanoyl-[acyl-carrier protein] + NADPH <=> (R)-3-Hydroxydodecanoyl-[acyl-carrier protein] + NADP+  (cytosol)
   Genes: Z1732

18. 3-hydroxyacyl-[acyl-carrier-protein] dehydratase (n-C12:0), EC 2.3.1.-, 2.3.1.85, 2.3.1.86
   (R)-3-Hydroxydodecanoyl-[acyl-carrier protein] => trans-Dodec-2-enoyl-[acyl-carrier protein] + H2O  (cytosol)
   Genes: Z0192 or Z1304

19. Enoyl-[acyl-carrier-protein] reductase (NADH) (n-C12:0), EC 2.3.1.-
   H+ + NADH + trans-Dodec-2-enoyl-[acyl-carrier protein] => Dodecanoyl-ACP (n-C12:0ACP) + NAD+  (cytosol)
   Genes: Z2512

20. 3-oxoacyl-[acyl-carrier-protein] synthase (n-C14:0), EC 2.3.1.86
   H+ + Malonyl-[acyl-carrier protein] + Dodecanoyl-ACP (n-C12:0ACP) => acyl carrier protein + 3-Oxotetradecanoyl-[acyl-carrier protein] + CO2  (cytosol)
   Genes: Z3586 or Z1734

21. 3-oxoacyl-[acyl-carrier-protein] reductase (n-C14:0), EC 1.1.1.100, 2.3.1.-, 2.3.1.85
   H+ + NADPH + 3-Oxotetradecanoyl-[acyl-carrier protein] <=> NADP+ + (R)-3-Hydroxytetradecanoyl-[acyl-carrier protein]  (cytosol)
   Genes: Z1732

22. 3-hydroxyacyl-[acyl-carrier-protein] dehydratase (n-C14:0), EC 2.3.1.-, 2.3.1.85, 2.3.1.86
   (R)-3-Hydroxytetradecanoyl-[acyl-carrier protein] => H2O + trans-Tetradec-2-enoyl-[acyl-carrier protein]  (cytosol)
   Genes: Z1304 or Z0192

23. Enoyl-[acyl-carrier-protein] reductase (NADH) (n-C14:0), EC 2.3.1.-
   H+ + NADH + trans-Tetradec-2-enoyl-[acyl-carrier protein] => Myristoyl-ACP (n-C14:0ACP) + NAD+  (cytosol)
   Genes: Z2512

24. 3-oxoacyl-[acyl-carrier-protein] synthase (n-C16:0), EC 2.3.1.86
   H+ + Malonyl-[acyl-carrier protein] + Myristoyl-ACP (n-C14:0ACP) => 3-Oxohexadecanoyl-[acyl-carrier protein] + acyl carrier protein + CO2  (cytosol)
   Genes: Z3586 or Z1734

25. 3-oxoacyl-[acyl-carrier-protein] reductase (n-C16:0), EC 1.1.1.100, 2.3.1.-, 2.3.1.85
   H+ + NADPH + 3-Oxohexadecanoyl-[acyl-carrier protein] <=> NADP+ + R-3-hydroxypalmitoyl-[acyl-carrier protein]  (cytosol)
   Genes: Z1732

26. 3-hydroxyacyl-[acyl-carrier-protein] dehydratase (n-C16:0), EC 2.3.1.-, 2.3.1.85, 2.3.1.86
   R-3-hydroxypalmitoyl-[acyl-carrier protein] => H2O + trans-Hexadec-2-enoyl-[acyl-carrier protein]  (cytosol)
   Genes: Z1304 or Z0192

27. Enoyl-[acyl-carrier-protein] reductase (NADH) (n-C16:0), EC 1.3.1.9
   H+ + NADH + trans-Hexadec-2-enoyl-[acyl-carrier protein] => Palmitoyl-ACP (n-C16:0ACP) + NAD+  (cytosol)
   Genes: Z2512

28. 3-oxoacyl-[acyl-carrier-protein] synthase (n-C18:0), EC 2.3.1.41
   H+ + Palmitoyl-ACP (n-C16:0ACP) + Malonyl-[acyl-carrier protein] => 3-Oxooctadecanoyl-[acyl-carrier protein] + acyl carrier protein + CO2  (cytosol)
   Genes: Z1734 or Z3586

29. 3-oxoacyl-[acyl-carrier-protein] reductase (n-C18:0), EC 1.1.1.100
   3-Oxooctadecanoyl-[acyl-carrier protein] + NADPH + H+ <=> (R)-3-Hydroxyoctadecanoyl-[acyl-carrier protein] + NADP+  (cytosol)
   Genes: Z1732

30. 3-hydroxyacyl-[acyl-carrier-protein] dehydratase (n-C18:0), EC 2.3.1.-, 4.2.1.-, 4.2.1.61
   (R)-3-Hydroxyoctadecanoyl-[acyl-carrier protein] => H2O + trans-octadec-2-enoyl-[acyl-carrier protein]  (cytosol)
   Genes: Z1304 or Z0192

31. Enoyl-[acyl-carrier-protein] reductase (NADH) (n-C18:0), EC 1.3.1.9
   trans-octadec-2-enoyl-[acyl-carrier protein] + H+ + NADH => Octadecanoyl-ACP (n-C18:0ACP) + NAD+  (cytosol)
   Genes: Z2512

32. Enoyl-[acyl-carrier-protein] reductase (NADPH) (n-C18:0), EC 1.3.1.10
   trans-octadec-2-enoyl-[acyl-carrier protein] + NADPH + H+ => NADP+ + Octadecanoyl-ACP (n-C18:0ACP)  (cytosol)
   Genes: Z2512

33. Acyl-[acyl-carrier-protein] synthetase (n-C14:0), EC 6.2.1.20
   acyl carrier protein + ATP + tetradecanoate (n-C14:0) => AMP + Diphosphate + Myristoyl-ACP (n-C14:0ACP)  (cytosol)
   Genes: Z4154 and Z1733

34. Fatty-acyl-ACP hydrolase, EC 3.1.2.14
   H2O + Myristoyl-ACP (n-C14:0ACP) => H+ + acyl carrier protein + tetradecanoate (n-C14:0)  (cytosol)
   Genes: Z0503

35. Acyl-[acyl-carrier-protein] synthetase  (n-C14:1), EC 6.2.1.20
   acyl carrier protein + tetradecenoate (n-C14:1) + ATP => Diphosphate + AMP + cis-tetradec-7-enoyl-[acyl-carrier protein] (n-C14:1)  (cytosol)
   Genes: Z4154 and Z1733

36. 3-oxoacyl-[acyl-carrier-protein] synthase (n-C16:1), EC 2.3.1.41
   H+ + Malonyl-[acyl-carrier protein] + cis-tetradec-7-enoyl-[acyl-carrier protein] (n-C14:1) => 3-oxo-cis-palm-9-eoyl-[acyl-carrier protein] + acyl carrier protein + CO2  (cytosol)
   Genes: Z3586

37. 3-oxoacyl-[acyl-carrier-protein] reductase (n-C16:1), EC 1.1.1.100
   H+ + 3-oxo-cis-palm-9-eoyl-[acyl-carrier protein] + NADPH => NADP+ + (R)-3-hydroxy-cis-palm-9-eoyl-[acyl-carrier protein]  (cytosol)
   Genes: Z1732

38. 3-hydroxyacyl-[acyl-carrier-protein] dehydratase (n-C16:1), EC 4.2.1.61
   (R)-3-hydroxy-cis-palm-9-eoyl-[acyl-carrier protein] => trans-3-cis-9-palmitoleoyl-[acyl-carrier protein] + H2O  (cytosol)
   Genes: Z0192 or Z1304

39. Enoyl-[acyl-carrier-protein] reductase (NADH) (n-C16:1), EC 1.3.1.9
   H+ + trans-3-cis-9-palmitoleoyl-[acyl-carrier protein] + NADH => NAD+ + cis-hexadec-9-enoyl-[acyl-carrier protein] (n-C16:1)  (cytosol)
   Genes: Z2512

40. 3-oxoacyl-[acyl-carrier-protein] synthase (n-C18:1), EC 2.3.1.179
   H+ + Malonyl-[acyl-carrier protein] + cis-hexadec-9-enoyl-[acyl-carrier protein] (n-C16:1) => acyl carrier protein + 3-oxo-cis-vacc-11-enoyl-[acyl-carrier protein] + CO2  (cytosol)
   Genes: Z1734

41. 3-oxoacyl-[acyl-carrier-protein] reductase (n-C18:1), EC 1.1.1.100
   H+ + NADPH + 3-oxo-cis-vacc-11-enoyl-[acyl-carrier protein] => NADP+ + (R)-3-hydroxy-cis-vacc-11-enoyl-[acyl-carrier protein]  (cytosol)
   Genes: Z1732

42. 3-hydroxyacyl-[acyl-carrier-protein] dehydratase (n-C18:1), EC 4.2.1.61
   (R)-3-hydroxy-cis-vacc-11-enoyl-[acyl-carrier protein] => H2O + trans-3-cis-11-vacceoyl-[acyl-carrier protein]  (cytosol)
   Genes: Z1304 or Z0192

43. Enoyl-[acyl-carrier-protein] reductase (NADH) (n-C18:1), EC 1.3.1.9
   H+ + trans-3-cis-11-vacceoyl-[acyl-carrier protein] + NADH => NAD+ + cis-octadec-11-enoyl-[acyl-carrier protein] (n-C18:1)  (cytosol)
   Genes: Z2512

44. Enoyl-[acyl-carrier-protein] reductase (NADPH) (n-C18:1), EC 1.3.1.10
   H+ + NADPH + trans-3-cis-11-vacceoyl-[acyl-carrier protein] => NADP+ + cis-octadec-11-enoyl-[acyl-carrier protein] (n-C18:1)  (cytosol)
   Genes: Z2512

45. Acyl-[acyl-carrier-protein] synthetase  (n-C16:0), EC 6.2.1.20
   Hexadecanoate (n-C16:0) + ATP + acyl carrier protein => Palmitoyl-ACP (n-C16:0ACP) + Diphosphate + AMP  (cytosol)
   Genes: Z4154 and Z1733

46. Fatty-acyl-ACP hydrolase, EC 3.1.2.14
   Palmitoyl-ACP (n-C16:0ACP) + H2O => H+ + Hexadecanoate (n-C16:0) + acyl carrier protein  (cytosol)
   Genes: Z0503

47. Acyl-[acyl-carrier-protein] synthetase  (n-C16:1)
   acyl carrier protein + Hexadecenoate (n-C16:1) + ATP => AMP + Diphosphate + cis-hexadec-9-enoyl-[acyl-carrier protein] (n-C16:1)  (cytosol)
   Genes: Z4154 and Z1733

48. Fatty-acyl-ACP hydrolase, EC 3.1.2.14
   H2O + cis-hexadec-9-enoyl-[acyl-carrier protein] (n-C16:1) => H+ + Hexadecenoate (n-C16:1) + acyl carrier protein  (cytosol)
   Genes: Z0503

49. Acyl-[acyl-carrier-protein] synthetase  (n-C18:1)
   octadecenoate (n-C18:1) + ATP + acyl carrier protein => Diphosphate + AMP + cis-octadec-11-enoyl-[acyl-carrier protein] (n-C18:1)  (cytosol)
   Genes: Z4154 and Z1733

50. Acyl-[acyl-carrier-protein] synthetase  (n-C18:0), EC 6.2.1.20
   ATP + octadecanoate (n-C18:0) + acyl carrier protein => Octadecanoyl-ACP (n-C18:0ACP) + Diphosphate + AMP  (cytosol)
   Genes: Z4154 and Z1733

51. Acyl-[acyl-carrier-protein] synthetase  (n-C12:0), EC 6.2.1.
   ATP + acyl carrier protein + Dodecanoate (n-C12:0) => Dodecanoyl-ACP (n-C12:0ACP) + Diphosphate + AMP  (cytosol)
   Genes: Z4154 and Z1733

52. Fatty-acyl-ACP hydrolase, EC 3.1.2.21
   Dodecanoyl-ACP (n-C12:0ACP) + H2O => H+ + Dodecanoate (n-C12:0) + acyl carrier protein  (cytosol)
   Genes: Z0503

53. Acyl-[acyl-carrier-protein] synthetase  (n-C10:0), EC 6.2.1.20
   ATP + acyl carrier protein + Decanoate (n-C10:0) => Diphosphate + AMP + Decanoyl-ACP (n-C10:0ACP)  (cytosol)
   Genes: Z4154 and Z1733

54. Fatty-acyl-ACP hydrolase, EC 3.1.2.21
   H2O + Decanoyl-ACP (n-C10:0ACP) => H+ + acyl carrier protein + Decanoate (n-C10:0)  (cytosol)
   Genes: Z0503

55. Acyl-[acyl-carrier-protein] synthetase  (n-C8:0), EC 6.2.1.
   acyl carrier protein + ATP + octanoate (n-C8:0) => Octanoyl-ACP (n-C8:0ACP) + Diphosphate + AMP  (cytosol)
   Genes: Z4154 and Z1733

56. Fatty-acyl-ACP hydrolase, EC 3.1.2.21
   Octanoyl-ACP (n-C8:0ACP) + H2O => octanoate (n-C8:0) + H+ + acyl carrier protein  (cytosol)
   Genes: Z0503

57. Enoyl-[acyl-carrier-protein] reductase (NADPH) (n-C16:1), EC 1.3.1.10
   H+ + NADPH + trans-3-cis-9-palmitoleoyl-[acyl-carrier protein] => NADP+ + cis-hexadec-9-enoyl-[acyl-carrier protein] (n-C16:1)  (cytosol)
   Genes: Z2512

58. Fatty-acyl-ACP hydrolase, EC 3.1.2.14
   H2O + cis-tetradec-7-enoyl-[acyl-carrier protein] (n-C14:1) => H+ + tetradecenoate (n-C14:1) + acyl carrier protein  (cytosol)
   Genes: Z0503

59. Enoyl-[acyl-carrier-protein] reductase (NADPH) (n-C16:0), EC 1.3.1.10
   H+ + NADPH + trans-Hexadec-2-enoyl-[acyl-carrier protein] => NADP+ + Palmitoyl-ACP (n-C16:0ACP)  (cytosol)
   Genes: Z2512

60. Enoyl-[acyl-carrier-protein] reductase (NADPH) (n-C14:0), EC 2.3.1.86
   H+ + NADPH + trans-Tetradec-2-enoyl-[acyl-carrier protein] => NADP+ + Myristoyl-ACP (n-C14:0ACP)  (cytosol)
   Genes: Z2512

61. Enoyl-[acyl-carrier-protein] reductase (NADPH) (n-C12:0), EC 2.3.1.86
   H+ + NADPH + trans-Dodec-2-enoyl-[acyl-carrier protein] => NADP+ + Dodecanoyl-ACP (n-C12:0ACP)  (cytosol)
   Genes: Z2512

62. Enoyl-[acyl-carrier-protein] reductase (NADPH) (n-C10:0), EC 2.3.1.86
   H+ + trans-Dec-2-enoyl-[acyl-carrier protein] + NADPH => NADP+ + Decanoyl-ACP (n-C10:0ACP)  (cytosol)
   Genes: Z2512

63. Trans-2-decenoyl-ACP isomerase
   trans-Dec-2-enoyl-[acyl-carrier protein] <=> cis-dec-3-enoyl-[acyl-carrier protein] (n-C10:1)  (cytosol)
   Genes: Z1304

64. 3-oxoacyl-[acyl-carrier-protein] synthase (n-C12:1), EC 2.3.1.41
   H+ + Malonyl-[acyl-carrier protein] + cis-dec-3-enoyl-[acyl-carrier protein] (n-C10:1) => acyl carrier protein + 3-oxo-cis-dodec-5-enoyl-[acyl-carrier protein] + CO2  (cytosol)
   Genes: Z3586

65. 3-oxoacyl-[acyl-carrier-protein] reductase (n-C12:1), EC 1.1.1.100
   H+ + NADPH + 3-oxo-cis-dodec-5-enoyl-[acyl-carrier protein] => NADP+ + (R)-3-hydroxy-cis-dodec-5-enoyl-[acyl-carrier protein]  (cytosol)
   Genes: Z1732

66. 3-hydroxyacyl-[acyl-carrier-protein] dehydratase (n-C12:1), EC 4.2.1.61
   (R)-3-hydroxy-cis-dodec-5-enoyl-[acyl-carrier protein] => H2O + trans-3-cis-5-dodecenoyl-[acyl-carrier protein]  (cytosol)
   Genes: Z0192 or Z1304

67. Enoyl-[acyl-carrier-protein] reductase (NADH) (n-C12:1), EC 1.3.1.9
   H+ + NADH + trans-3-cis-5-dodecenoyl-[acyl-carrier protein] => cis-dodec-5-enoyl-[acyl-carrier protein] (n-C12:1) + NAD+  (cytosol)
   Genes: Z2512

68. 3-oxoacyl-[acyl-carrier-protein] synthase (n-C14:1), EC 2.3.1.41
   H+ + Malonyl-[acyl-carrier protein] + cis-dodec-5-enoyl-[acyl-carrier protein] (n-C12:1) => acyl carrier protein + 3-oxo-cis-myristol-7-eoyl-[acyl-carrier protein] + CO2  (cytosol)
   Genes: Z3586

69. 3-oxoacyl-[acyl-carrier-protein] reductase (n-C14:1), EC 1.1.1.100
   H+ + NADPH + 3-oxo-cis-myristol-7-eoyl-[acyl-carrier protein] => NADP+ + (R)-3-hydroxy-cis-myristol-7-eoyl-[acyl-carrier protein]  (cytosol)
   Genes: Z1732

70. 3-hydroxyacyl-[acyl-carrier-protein] dehydratase (n-C14:1), EC 4.2.1.61
   (R)-3-hydroxy-cis-myristol-7-eoyl-[acyl-carrier protein] => H2O + trans-3-cis-7-myristoleoyl-[acyl-carrier protein]  (cytosol)
   Genes: Z1304 or Z0192

71. Enoyl-[acyl-carrier-protein] reductase (NADH) (n-C14:1), EC 1.3.1.9
   H+ + NADH + trans-3-cis-7-myristoleoyl-[acyl-carrier protein] => cis-tetradec-7-enoyl-[acyl-carrier protein] (n-C14:1) + NAD+  (cytosol)
   Genes: Z2512

72. Enoyl-[acyl-carrier-protein] reductase (NADPH) (n-C14:1), EC 1.3.1.10
   trans-3-cis-7-myristoleoyl-[acyl-carrier protein] + H+ + NADPH => NADP+ + cis-tetradec-7-enoyl-[acyl-carrier protein] (n-C14:1)  (cytosol)
   Genes: Z2512

73. Enoyl-[acyl-carrier-protein] reductase (NADPH) (n-C12:1), EC 1.3.1.10
   H+ + NADPH + trans-3-cis-5-dodecenoyl-[acyl-carrier protein] => NADP+ + cis-dodec-5-enoyl-[acyl-carrier protein] (n-C12:1)  (cytosol)
   Genes: Z2512

74. Enoyl-[acyl-carrier-protein] reductase (NADPH) (n-C8:0), EC 2.3.1.86
   H+ + NADPH + trans-Oct-2-enoyl-[acyl-carrier protein] => NADP+ + Octanoyl-ACP (n-C8:0ACP)  (cytosol)
   Genes: Z2512

75. Enoyl-[acyl-carrier-protein] reductase (NADPH) (n-C6:0), EC 2.3.1.86
   H+ + trans-Hex-2-enoyl-[acyl-carrier protein] + NADPH => Hexanoyl-ACP (n-C6:0ACP) + NADP+  (cytosol)
   Genes: Z2512

76. Enoyl-[acyl-carrier-protein] reductase (NADPH) (n-C4:0), EC 2.3.1.86
   H+ + NADPH + But-2-enoyl-[acyl-carrier protein] => Butyryl-ACP (n-C4:0ACP) + NADP+  (cytosol)
   Genes: Z2512

77. D-alanine-D-alanine ligase (reversible), EC 6.3.2.4
   2 D-Alanine + ATP <=> H+ + D-Alanyl-D-alanine + ADP + Phosphate  (cytosol)
   Genes: Z0477 or Z0102

78. UDP-N-acetylmuramoyl-L-alanyl-D-glutamyl-meso-2,6-diaminopimeloyl-D-alanyl-D-alanine synthetase, EC 6.3.2.10
   UDP-N-acetylmuramoyl-L-alanyl-D-gamma-glutamyl-meso-2,6-diaminopimelate + ATP + D-Alanyl-D-alanine => H+ + UDP-N-acetylmuramoyl-L-alanyl-D-glutamyl-meso-2,6-diaminopimeloyl-D-alanyl-D-alanine + ADP + Phosphate  (cytosol)
   Genes: Z0096

79. Phospho-N-acetylmuramoyl-pentapeptide-transferase (meso-2,6-diaminopimelate), EC 2.7.8.13
   Undecaprenyl phosphate + UDP-N-acetylmuramoyl-L-alanyl-D-glutamyl-meso-2,6-diaminopimeloyl-D-alanyl-D-alanine => Undecaprenyl-diphospho-N-acetylmuramoyl-L-alanyl-D-glutamyl-meso-2,6-diaminopimeloyl-D-alanyl-D-alanine + UMP  (cytosol)
   Genes: Z0097

80. UDP-N-acetylglucosamine-N-acetylmuramyl-(pentapeptide)pyrophosphoryl-undecaprenol N-acetylglucosamine transferase, EC 2.4.1.227
   Undecaprenyl-diphospho-N-acetylmuramoyl-L-alanyl-D-glutamyl-meso-2,6-diaminopimeloyl-D-alanyl-D-alanine + UDP-N-acetyl-D-glucosamine => H+ + UDP + Undecaprenyl-diphospho-N-acetylmuramoyl-(N-acetylglucosamine)-L-ala-D-glu-meso-2,6-diaminopimeloyl-D-ala-D-ala  (cytosol)
   Genes: Z0100

81. Ethanolamine ammonia-lyase, EC 4.3.1.7
   Ethanolamine => Acetaldehyde + Ammonium  (cytosol)
   Genes: Z3705 and Z3706

82. Fatty-acid-CoA ligase (decanoate transport via vectoral Co-A coupling)
   Decanoate (n-C10:0) [periplasm] + ATP [cytosol] + CoA [cytosol] + H+ [periplasm] => H+ [cytosol] + AMP [cytosol] + Diphosphate [cytosol] + Decanoyl-CoA (n-C10:0CoA) [cytosol]
   Genes: Z2848 or Z2730

83. Fatty-acid-CoA thioesterase (decanoate), EC 3.1.2.2
   Decanoyl-CoA (n-C10:0CoA) + H2O => H+ + Decanoate (n-C10:0) + CoA  (cytosol)
   Genes: Z0564

84. Fatty-acid-CoA ligase (dodecanoate transport via vectoral Co-A coupling)
   Dodecanoate (n-C12:0) [periplasm] + ATP [cytosol] + CoA [cytosol] + H+ [periplasm] => H+ [cytosol] + AMP [cytosol] + Dodecanoyl-CoA (n-C12:0CoA) [cytosol] + Diphosphate [cytosol]
   Genes: Z2730 or Z2848

85. Fatty-acid-CoA thioesterase (dodecanoate), EC 3.1.2.2
   Dodecanoyl-CoA (n-C12:0CoA) + H2O => H+ + Dodecanoate (n-C12:0) + CoA  (cytosol)
   Genes: Z0564

86. Fatty-acid-CoA ligase (tetradecanoate transport via vectoral Co-A coupling)
   ATP [cytosol] + CoA [cytosol] + H+ [periplasm] + tetradecanoate (n-C14:0) [periplasm] => H+ [cytosol] + AMP [cytosol] + Diphosphate [cytosol] + Tetradecanoyl-CoA (n-C14:0CoA) [cytosol]
   Genes: Z2730 or Z2848

87. Fatty-acid-CoA thioesterase (tetradecanoate), EC 3.1.2.2
   H2O + Tetradecanoyl-CoA (n-C14:0CoA) => H+ + CoA + tetradecanoate (n-C14:0)  (cytosol)
   Genes: Z0564

88. Fatty-acid-CoA ligase (tetradecenoate transport via vectoral Co-A coupling)
   ATP [cytosol] + CoA [cytosol] + tetradecenoate (n-C14:1) [periplasm] + H+ [periplasm] => H+ [cytosol] + Diphosphate [cytosol] + AMP [cytosol] + Tetradecenoyl-CoA (n-C14:1CoA) [cytosol]
   Genes: Z2730 or Z2848

89. Fatty-acid-CoA thioesterase (tetradecenoate)
   H2O + Tetradecenoyl-CoA (n-C14:1CoA) => H+ + CoA + tetradecenoate (n-C14:1)  (cytosol)
   Genes: Z0564

90. Fatty-acid-CoA ligase (hexadecanoate transport via vectoral Co-A coupling)
   Hexadecanoate (n-C16:0) [periplasm] + ATP [cytosol] + H+ [periplasm] + CoA [cytosol] => H+ [cytosol] + Palmitoyl-CoA (n-C16:0CoA) [cytosol] + Diphosphate [cytosol] + AMP [cytosol]
   Genes: Z2730 or Z2848

91. Fatty-acid-CoA thioesterase (hexadecanoate), EC 3.1.2.2, 3.1.2.22
   Palmitoyl-CoA (n-C16:0CoA) + H2O => Hexadecanoate (n-C16:0) + H+ + CoA  (cytosol)
   Genes: Z0564

92. Fatty-acid-CoA ligase (hexadecenoate transport via vectoral Co-A coupling)
   H+ [periplasm] + ATP [cytosol] + CoA [cytosol] + Hexadecenoate (n-C16:1) [periplasm] => AMP [cytosol] + Hexadecenoyl-CoA (n-C16:1CoA) [cytosol] + H+ [cytosol] + Diphosphate [cytosol]
   Genes: Z2848 or Z2730

93. Fatty-acid-CoA thioesterase (hexadecenoate)
   Hexadecenoyl-CoA (n-C16:1CoA) + H2O => H+ + Hexadecenoate (n-C16:1) + CoA  (cytosol)
   Genes: Z0564

94. Fatty-acid-CoA ligase (octadecanoate transport via vectoral Co-A coupling)
   ATP [cytosol] + octadecanoate (n-C18:0) [periplasm] + H+ [periplasm] + CoA [cytosol] => Stearoyl-CoA (n-C18:0CoA) [cytosol] + AMP [cytosol] + Diphosphate [cytosol] + H+ [cytosol]
   Genes: Z2730 or Z2848

95. Fatty-acid-CoA thioesterase (octadecanoate), EC 3.1.2.2
   Stearoyl-CoA (n-C18:0CoA) + H2O => H+ + octadecanoate (n-C18:0) + CoA  (cytosol)
   Genes: Z0564

96. Fatty-acid-CoA ligase (octadecenoate transport via vectoral Co-A coupling)
   H+ [periplasm] + ATP [cytosol] + CoA [cytosol] + octadecenoate (n-C18:1) [periplasm] => H+ [cytosol] + AMP [cytosol] + Diphosphate [cytosol] + Octadecenoyl-CoA (n-C18:1CoA) [cytosol]
   Genes: Z2848 or Z2730

97. Fatty-acid-CoA thioesterase (octadecenoate)
   Octadecenoyl-CoA (n-C18:1CoA) + H2O => H+ + octadecenoate (n-C18:1) + CoA  (cytosol)
   Genes: Z0564

98. Fatty-acid-CoA ligase (hexanoate transport via vectoral Co-A coupling)
   ATP [cytosol] + Hexanoate (n-C6:0) [periplasm] + H+ [periplasm] + CoA [cytosol] => H+ [cytosol] + AMP [cytosol] + Diphosphate [cytosol] + Hexanoyl-CoA (n-C6:0CoA) [cytosol]
   Genes: Z2848 or Z2730

99. Fatty-acid-CoA thioesterase (hexanoate)
   Hexanoyl-CoA (n-C6:0CoA) + H2O => H+ + Hexanoate (n-C6:0) + CoA  (cytosol)
   Genes: Z0564

100. Fatty-acid-CoA ligase (octanoate transport via vectoral Co-A coupling)
   H+ [periplasm] + octanoate (n-C8:0) [periplasm] + ATP [cytosol] + CoA [cytosol] => H+ [cytosol] + Diphosphate [cytosol] + AMP [cytosol] + Octanoyl-CoA (n-C8:0CoA) [cytosol]
   Genes: Z2848 or Z2730

101. Fatty-acid-CoA thioesterase (octanoate)
   H2O + Octanoyl-CoA (n-C8:0CoA) => H+ + octanoate (n-C8:0) + CoA  (cytosol)
   Genes: Z0564

102. Glucosamine-1-phosphate N-acetyltransferase, EC 2.3.1.157, 2.3.1.4
   D-Glucosamine 1-phosphate + Acetyl-CoA => H+ + N-Acetyl-D-glucosamine 1-phosphate + CoA  (cytosol)
   Genes: Z5228

103. UDP-N-acetylglucosamine diphosphorylase, EC 2.7.7.23
   UTP + H+ + N-Acetyl-D-glucosamine 1-phosphate => Diphosphate + UDP-N-acetyl-D-glucosamine  (cytosol)
   Genes: Z5228

104. UDP-N-acetylglucosamine:undecaprenylphosphate N-acetylglucosamine -1-phosphate transferase
   Undecaprenyl phosphate + UDP-N-acetyl-D-glucosamine => UMP + Undecaprenyl diphospho N-acetyl-glucosamine  (cytosol)
   Genes: Z5295

105. UDP-N-acetyl-D-mannosaminuronic acid transferase, EC 2.4.1.180
   UDP-N-acetyl-D-mannosaminouronate + Undecaprenyl diphospho N-acetyl-glucosamine => H+ + Undecaprenyl-diphospho-N-acetylglucosamine-N-acetylmannosaminuronate + UDP  (cytosol)
   Genes: Z5306

106. DTDP-N-4-acetamido-4,6-dideoxy-D-galactose transferase, EC 2.4.1.325
   dTDP-4-acetamido-4,6-dideoxy-D-galactose + Undecaprenyl-diphospho-N-acetylglucosamine-N-acetylmannosaminuronate => H+ + dTDP + Undecaprenyl-diphospho N-acetylglucosamine-N-acetylmannosaminuronate-N-acetamido-4,6-dideoxy-D-galactose  (cytosol)
   Genes: Z5304

107. UDP-N-acetylglucosamine 2-epimerase, EC 5.1.3.14
   UDP-N-acetyl-D-glucosamine <=> UDP-N-acetyl-D-mannosamine  (cytosol)
   Genes: Z5297

108. UDP-N-acetyl-D-mannosamine oxidoreductase, EC 1.1.1.336
   H2O + UDP-N-acetyl-D-mannosamine + 2 NAD+ => 3 H+ + UDP-N-acetyl-D-mannosaminouronate + 2 NADH  (cytosol)
   Genes: Z5298

109. UDP-N-acetylglucosamine 1-carboxyvinyltransferase, EC 2.5.1.7
   Phosphoenolpyruvate + UDP-N-acetyl-D-glucosamine => Phosphate + UDP-N-acetyl-3-O-(1-carboxyvinyl)-D-glucosamine  (cytosol)
   Genes: Z4552

110. UDP-N-acetylenolpyruvoylglucosamine reductase, EC 1.3.1.98
   H+ + UDP-N-acetyl-3-O-(1-carboxyvinyl)-D-glucosamine + NADPH => NADP+ + UDP-N-acetylmuramate  (cytosol)
   Genes: Z5543

111. UDP-N-acetylmuramoyl-L-alanine synthetase, EC 6.3.2.8
   UDP-N-acetylmuramate + L-Alanine + ATP => Phosphate + ADP + UDP-N-acetylmuramoyl-L-alanine + H+  (cytosol)
   Genes: Z0101

112. UDP-N-acetylmuramoyl-L-alanyl-D-glutamate synthetase, EC 6.3.2.9
   D-Glutamate + ATP + UDP-N-acetylmuramoyl-L-alanine => H+ + ADP + Phosphate + UDP-N-acetylmuramoyl-L-alanyl-D-glutamate  (cytosol)
   Genes: Z0098

113. UDP-N-acetylmuramoyl-L-alanyl-D-glutamyl-meso-2,6-diaminopimelate synthetase, EC 6.3.2.13
   meso-2,6-Diaminoheptanedioate + ATP + UDP-N-acetylmuramoyl-L-alanyl-D-glutamate => ADP + UDP-N-acetylmuramoyl-L-alanyl-D-gamma-glutamyl-meso-2,6-diaminopimelate + Phosphate + H+  (cytosol)
   Genes: Z0095

114. Glucose-1-phosphate thymidylyltransferase, EC 2.7.7.24
   H+ + D-Glucose 1-phosphate + dTTP => dTDPglucose + Diphosphate  (cytosol)
   Genes: Z5300

115. DTDPglucose 4,6-dehydratase, EC 4.2.1.46
   dTDPglucose => H2O + dTDP-4-dehydro-6-deoxy-D-glucose  (cytosol)
   Genes: Z5299 or Z5299

116. DTDP-4-amino-4,6-dideoxy-D-glucose transaminase, EC 2.6.1.59
   L-Glutamate + dTDP-4-dehydro-6-deoxy-D-glucose => 2-Oxoglutarate + dTDP-4-amino-4,6-dideoxy-D-galactose  (cytosol)
   Genes: Z5302

117. DTDP-4-amino-4,6-dideoxy-D-glucose acetyltransferase, EC 2.3.1.210
   dTDP-4-amino-4,6-dideoxy-D-galactose + Acetyl-CoA => H+ + dTDP-4-acetamido-4,6-dideoxy-D-galactose + CoA  (cytosol)
   Genes: Z5301

118. UTP-glucose-1-phosphate uridylyltransferase (irreversible), EC 2.7.7.64, 2.7.7.9
   H+ + UTP + D-Glucose 1-phosphate => Diphosphate + UDPglucose  (cytosol)
   Genes: Z2012

119. UDPglucose 6-dehydrogenase, EC 1.1.1.22
   H2O + 2 NAD+ + UDPglucose => 3 H+ + UDP-D-glucuronate + 2 NADH  (cytosol)
   Genes: Z3190

120. Glutamine-fructose-6-phosphate transaminase, EC 2.6.1.16
   L-Glutamine + D-Fructose 6-phosphate => L-Glutamate + D-Glucosamine 6-phosphate  (cytosol)
   Genes: Z5227

121. Phosphoglucosamine mutase, EC 5.4.2.10
   D-Glucosamine 1-phosphate <=> D-Glucosamine 6-phosphate  (cytosol)
   Genes: Z4538

122. Glutamate racemase, EC 5.1.1.3
   D-Glutamate <=> L-Glutamate  (cytosol)
   Genes: Z5528

123. Myo-inositol 1-phosphatase, EC 3.1.3.25
   1D-myo-Inositol 1-phosphate + H2O => Phosphate + myo-Inositol  (cytosol)
   Genes: suhB

124. Undecaprenyl-diphosphatase
   H2O + Undecaprenyl diphosphate => H+ + Undecaprenyl phosphate + Phosphate  (cytosol)
   Genes: Z1068 or Z2529 or Z4410

125. Undecaprenyl phosphate 4-amino-4-deoxy L-arabinose synthase
   Undecaprenyl phosphate + uridine 5''-diphospho-{beta}-4-deoxy-4-amino-L-arabinose => undecaprenyl phosphate-4-amino-4-deoxy-L-arabinose + UDP  (cytosol)
   Genes: Z3512

126. Undecaprenyl-diphosphatase (periplasm)
   H2O + Undecaprenyl diphosphate => Undecaprenyl phosphate + H+ + Phosphate  (periplasm)
   Genes: Z2529 or Z4410 or Z1068

127. GDP-4-dehydro-6-deoxy-D-mannose epimerase, EC 5
   GDP-4-dehydro-6-deoxy-D-mannose => GDP-4-oxo-L-fucose  (cytosol)
   Genes: Z3216

128. GDP-4-oxo-L-fucose reductase, EC 1.1.1.271
   H+ + NADPH + GDP-4-oxo-L-fucose => NADP+ + GDP-L-fucose  (cytosol)
   Genes: Z3216

129. GDP-mannose mannosyl hydrolase
   GDP-D-mannose + H2O => GDP + H+ + D-Mannose  (cytosol)
   Genes: Z3215

130. GDP-mannose phyrophosphatase, EC 3.6.1.-, 3.6.1.21
   H2O + GDP-D-mannose => 2 H+ + D-Mannose 1-phosphate + GMP  (cytosol)
   Genes: Z3723

131. Mannose-1-phosphate guanylyltransferase (GDP), EC 2.7.7.22
   H+ + D-Mannose 1-phosphate + GDP => GDP-D-mannose + Phosphate  (cytosol)
   Genes: Z3213

132. GDP-D-mannose dehydratase, EC 4.2.1.47
   GDP-D-mannose => H2O + GDP-4-dehydro-6-deoxy-D-mannose  (cytosol)
   Genes: Z3217

Genes: Z1304, Z0192, Z1732, Z3586, Z1734, Z4154, Z1733, Z5304, Z5295, Z5306, Z0477, Z0102, Z2512, Z3705, Z3706, Z0503, Z0564, Z2848, Z2730, Z5228, Z5300, Z2012, Z3216, Z3215, Z3723, Z5227, Z5528, Z3217, Z3213, suhB, Z0097, Z4538, Z5301, Z5302, Z5299, Z0095, Z5298, Z5297, Z4552, Z0100, Z0098, Z0101, Z5543, Z1068, Z2529, Z4410, Z3190, Z0096, Z3512